Lactobacillus fermentum strain LfQi6 (Tjmoutinho/Lactobacillus): genome-scale metabolic model of Limosilactobacillus fermentum
File 1613.32.xml in the GitHub repository Tjmoutinho/Lactobacillus.

The model has 1041 reactions, 1140 metabolites and 528 genes. Metabolites by compartment: cytosol 1063, extracellular 77.
The model file names no subsystems; reactions are grouped by the subsystem or pathway that their identifiers have in BiGG, VMH, KEGG or MetaCyc, so a group may be only a fragment of its pathway.

Subsystems (reactions, genes):
- Reactions with no subsystem: 280, 218
- Transport: 81, 53
- Exchange and demand reactions: 78, 0
- Purine metabolism: 44, 46
- Pyrimidine metabolism: 42, 42
- Arginine and proline metabolism: 26, 25
- Glycine, serine and threonine metabolism: 21, 30
- Glycolysis / Gluconeogenesis: 18, 33
- Fatty acid biosynthesis: 18, 5
- Porphyrin and chlorophyll metabolism: 17, 4
- Galactose metabolism: 15, 12
- Histidine metabolism: 15, 19
- Cysteine and methionine metabolism: 15, 18
- Pentose phosphate pathway: 15, 20
- Fatty acid elongation: 14, 4
- Alanine, aspartate and glutamate metabolism: 12, 18
- Pantothenate and CoA biosynthesis: 11, 8
- One carbon pool by folate: 11, 9
- Folate biosynthesis: 10, 8
- Pentose and glucuronate interconversions: 10, 15
- Biosynthesis of unsaturated fatty acids: 10, 2
- Ubiquinone and other terpenoid-quinone biosynthesis: 10, 9
- Propanoate metabolism: 9, 12
- Glycerophospholipid metabolism: 9, 8
- Terpenoid backbone biosynthesis: 9, 9
- Primary bile acid biosynthesis: 8, 7
- Riboflavin metabolism: 8, 10
- Thiamine metabolism: 8, 10
- Amino sugar and nucleotide sugar metabolism: 8, 9
- Pyruvate metabolism: 8, 15
- Nicotinate and nicotinamide metabolism: 8, 11
- Peptidoglycan biosynthesis: 7, 6
- Lysine biosynthesis: 7, 5
- Vitamin B6 metabolism: 7, 6
- Naphthalene degradation: 7, 7
- Anthocyanin biosynthesis: 6, 2
- Valine, leucine and isoleucine degradation: 6, 5
- Starch and sucrose metabolism: 5, 4
- Phenylalanine, tyrosine and tryptophan biosynthesis: 5, 5
- Fructose and mannose metabolism: 5, 6
- Phenylalanine metabolism: 4, 6
- Glycerolipid metabolism: 4, 9
- Streptomycin biosynthesis: 4, 6
- Atrazine degradation: 4, 4
- Geraniol degradation: 4, 3
- Retinol metabolism: 4, 7
- Glyoxylate and dicarboxylate metabolism: 4, 4
- Glutathione metabolism: 3, 8
- Citrate cycle (TCA cycle): 3, 4
- alpha-Linolenic acid metabolism: 3, 2
- Taurine and hypotaurine metabolism: 3, 4
- Fatty Acid Degradation: 3, 8
- Lysine degradation: 3, 4
- Butanoate metabolism: 3, 3
- superpathway of chorismate metabolism: 3, 2
- Drug metabolism - cytochrome P450: 3, 6
- Carbon fixation in photosynthetic organisms: 3, 4
- Tryptophan metabolism: 3, 3
- D-Glutamine and D-glutamate metabolism: 3, 4
- Benzoate degradation: 2, 3
- Limonene and pinene degradation: 2, 2
- Methane metabolism: 2, 4
- Ascorbate and aldarate metabolism: 2, 3
- Inositol phosphate metabolism: 2, 2
- Steroid biosynthesis: 2, 2
- Ether lipid metabolism: 2, 2
- Polycyclic aromatic hydrocarbon degradation: 2, 2
- Chloroalkane and chloroalkene degradation: 2, 6
- D-Alanine metabolism: 2, 3
- Carotenoid biosynthesis: 2, 4
- Zeatin biosynthesis: 2, 2
- Drug metabolism - other enzymes: 2, 3
- S-adenosyl-L-methionine cycle I: 1, 3
- superpathway of purines degradation in plants: 1, 2
- homospermidine biosynthesis: 1, 2
- (aminomethyl)phosphonate degradation: 1, 2
- Tropane, piperidine and pyridine alkaloid biosynthesis: 1, 2
- Phosphonate and phosphinate metabolism: 1, 2
- 2-deoxy-D-glucose 6-phosphate degradation: 1, 2
- pyruvate fermentation to opines: 1, 2
- L-proline biosynthesis II (from arginine): 1, 2
- fructan biosynthesis: 1, 3
- citrate lyase activation: 1, 2
- Clavulanic acid biosynthesis: 1, 3
- Aminobenzoate degradation: 1, 2
- acetyl-CoA fermentation to butanoate II: 1, 2
- Synthesis and degradation of ketone bodies: 1, 2
- 1,3-propanediol biosynthesis (engineered): 1, 2
- Lipoic acid metabolism: 1, 4
- succinoglycan biosynthesis: 1, 2
- Flavone and flavonol biosynthesis: 1, 2
- rubber biosynthesis: 1, 2
- beta-Alanine metabolism: 1, 2
- Nitrogen metabolism: 1, 2
- sophoraflavanone G biosynthesis: 1, 2
- heterolactic fermentation: 1, 2
- ATP biosynthesis: 1, 6
- Lipopolysaccharide biosynthesis: 1, 2
- superpathway of methylglyoxal degradation: 1, 4
- aerobic respiration I (cytochrome c): 1, 2
- dibenzothiophene desulfurization: 1, 2
- Toluene degradation: 1, 2
- Cyanoamino acid metabolism: 1, 2
- Metabolism of xenobiotics by cytochrome P450: 1, 6
- Glycosphingolipid biosynthesis - ganglio series: 1, 2
- L-methionine salvage from L-homocysteine: 1, 2
- L-lysine biosynthesis V: 1, 2
- Sesquiterpenoid and triterpenoid biosynthesis: 1, 2
- Styrene degradation: 1, 2
- C5-Branched dibasic acid metabolism: 1, 2
- Tyrosine metabolism: 1, 6
- sedoheptulose bisphosphate bypass: 1, 3
- Polyketide sugar unit biosynthesis: 1, 3
- pentose phosphate pathway (oxidative branch) I: 1, 2
- 2'-deoxymugineic acid phytosiderophore biosynthesis: 1, 2
- L-leucine degradation I: 1, 0
- Sulfur metabolism: 1, 0
- enterobacterial common antigen biosynthesis: 1, 0
- L-isoleucine degradation I: 1, 0
- poly(ribitol phosphate) wall teichoic acid biosynthesis I (B. subtilis): 1, 0

Biomass reaction GramPositiveBiomass auto biomass: 41.2914 ATP + 0.00793966 NAD + 0.00793966 NADP + 0.00793966 CoA + 0.00793966 FAD + 0.00793966 Pyridoxal phosphate + 0.00793966 S-Adenosyl-L-methionine + 0.261005 L-Glutamate + 0.00793966 Heme + 0.00793966 Mn2+ + 0.409331 Glycine + 0.00793966 Zn2+ + 0.267561 L-Alanine + 0.0424026 GTP + 0.323695 L-Lysine + 0.148326 L-Aspartate + 0.00793966 GSH + 0.00793966 Sulfate + 0.193398 L-Arginine + 0.0261242 CTP + 0.261005 L-Glutamine + 0.216753 L-Serine + 0.00793966 TPP + 0.00793966 Cu2+ + 0.113498 L-Methionine + 0.0282247 UTP + 0.00793966 Ca2+ + 0.0544956 L-Tryptophan + 0.176189 L-Phenylalanine + 41.257 H+ + 0.11104 L-Tyrosine + 0.056954 L-Cysteine + 0.00793966 Tetrahydrofolate + 0.00793966 Cl- + 0.34746 L-Leucine + 0.0137271 dATP + 0.00793966 Putrescine + 0.0819482 L-Histidine + 0.161028 L-Proline + 0.148326 L-Asparagine + 0.00793966 Co2+ + 0.307716 L-Valine + 0.186842 L-Threonine + 0.00793966 Calomide + 0.00793966 10-Formyltetrahydrofolate + 0.00793966 K+ + 0.00793966 Riboflavin + 0.0131466 dGTP + 0.00793966 Mg + 0.00793966 Spermidine + 0.270429 L-Isoleucine + 0.00793966 5-Methyltetrahydrofolate + 0.0131466 dCTP + 0.0137271 TTP + 0.00793966 Siroheme + 0.00180606 Bactoprenyl diphosphate + 0.00793966 Fe2+ + 0.00793966 fe3 + 0.00180606 tcam + 0.00793966 ACP + 0.00793966 2-Demethylmenaquinone 8 + 0.00793966 Menaquinone 8 + 0.00858713 phosphatidylethanolamine dioctadecanoyl + 0.00858713 Phosphatidylglycerol dioctadecanoyl + 0.00793966 Ubiquinone-8 + 0.00180606 Peptidoglycan polymer (n subunits) + 0.00180606 glycerol teichoic acid (n=45), linked, unsubstituted + 0.00180606 glycerol teichoic acid (n=45), linked, D-ala substituted + 0.00180606 glycerol teichoic acid (n=45), linked, glucose substituted + 0.00858713 Diisoheptadecanoylphosphatidylethanolamine + 0.00858713 Dianteisoheptadecanoylphosphatidylethanolamine + 0.00858713 Diisoheptadecanoylphosphatidylglycerol + 0.00858713 Dianteisoheptadecanoylphosphatidylglycerol + 0.00180606 Stearoyllipoteichoic acid (n=24), linked, unsubstituted + 0.00180606 Isoheptadecanoyllipoteichoic acid (n=24), linked, unsubstituted + 0.00180606 Anteisoheptadecanoyllipoteichoic acid (n=24), linked, unsubstituted + 0.00180606 Stearoyllipoteichoic acid (n=24), linked, glucose substituted + 0.00180606 Isoheptadecanoyllipoteichoic acid (n=24), linked, glucose substituted + 0.00180606 Anteisoheptadecanoyllipoteichoic acid (n=24), linked, glucose substituted + 0.00180606 Stearoyllipoteichoic acid (n=24), linked, N-acetyl-D-glucosamine + 0.00180606 Isoheptadecanoyllipoteichoic acid (n=24), linked, N-acetyl-D-glucosamine + 0.00180606 Anteisoheptadecanoyllipoteichoic acid (n=24), linked, N-acetyl-D-glucosamine + 0.00180606 Stearoyllipoteichoic acid (n=24), linked, D-alanine substituted + 0.00180606 Isoheptadecanoyllipoteichoic acid (n=24), linked, D-alanine substituted + 0.00180606 Anteisoheptadecanoyllipoteichoic acid (n=24), linked, D-alanine substituted + 0.00858713 Stearoylcardiolipin (B. subtilis) + 0.00858713 Isoheptadecanoylcardiolipin (B. subtilis) + 0.00858713 Anteisoheptadecanoylcardiolipin (B. subtilis) + Protein biosynthesis + DNA replication + RNA transcription => 45.354 H2O + 41.257 ADP + 41.2491 Phosphate + 0.184894 PPi + 0.00793966 Dimethylbenzimidazole + 0.00793966 Cobinamide + Biomass + 0.00793966 apo-ACP + 0.00722423 Peptidoglycan polymer (n-1 subunits)